Fatty acid synthesis in Akkermansia muciniphila
Subsystem of Akkermansia muciniphila ATCC BAA-835 (cgj-tang/MAMBO_MCMC_run), a genome-scale metabolic model of Akkermansia muciniphila. It holds 79 reactions and 10 genes.
The model file names no subsystems; reactions are grouped by the subsystem or pathway that their identifiers have in BiGG, VMH, KEGG or MetaCyc, so a group may be only a fragment of its pathway.

1. 2-methylpropionyl-ACPmalonyl-[acyl-carrier-protein] C-acyltransferase (decarboxylating), EC 2.3.1.41
   2-methylpropionyl-ACP,isobutyryl-ACP + H+ + Malonyl-[acyl-carrier protein] => 4-methyl-3-oxo-pentanoyl-ACP + acyl carrier protein + CO2  (cytosol)
   Genes: 349741.23.peg.736 and (349741.23.peg.1564 or 349741.23.peg.1632)

2. 4-methyl-3-oxo-pentanoyl-ACPNADP+ oxidoreductase, EC 1.1.1.100
   4-methyl-3-oxo-pentanoyl-ACP + H+ + NADPH <=> 4-methyl-3-hydroxy-pentanoyl-ACP + NADP+  (cytosol)
   Genes: 349741.23.peg.1628 or 349741.23.peg.1173

3. 4-methyl-3-hydroxy-pentanoyl-ACP hydro-lyase, EC 4.2.1.59
   4-methyl-3-hydroxy-pentanoyl-ACP => 4-methyl-trans-pent-2-enoyl-ACP + H2O  (cytosol)
   Genes: 349741.23.peg.2273

4. 4-methyl-trans-pent-2-enoyl-ACPNAD+ oxidoreductase (A-specific), EC 1.3.1.9
   4-methyl-trans-pent-2-enoyl-ACP + H+ + NADH => 4-methyl-pentanoyl-ACP + NAD+  (cytosol)
   Genes: 349741.23.peg.1946

5. 4-methyl-pentanoyl-ACPmalonyl-[acyl-carrier-protein] C-acyltransferase (decarboxylating), EC 2.3.1.41
   4-methyl-pentanoyl-ACP + H+ + Malonyl-[acyl-carrier protein] => 6-methyl-3-oxo-heptanoyl-ACP + acyl carrier protein + CO2  (cytosol)
   Genes: 349741.23.peg.736 and (349741.23.peg.1564 or 349741.23.peg.1632)

6. 6-methyl-3-oxo-heptanoyl-ACPNADP+ oxidoreductase, EC 1.1.1.100
   6-methyl-3-oxo-heptanoyl-ACP + H+ + NADPH <=> 6-methyl-3-hydroxy-heptanoyl-ACP + NADP+  (cytosol)
   Genes: 349741.23.peg.1628 or 349741.23.peg.1173

7. 6-methyl-3-hydroxy-heptanoyl-ACP hydro-lyase, EC 4.2.1.59
   6-methyl-3-hydroxy-heptanoyl-ACP => 6-methyl-trans-hept-2-enoyl-ACP + H2O  (cytosol)
   Genes: 349741.23.peg.2273

8. 6-methyl-trans-hept-2-enoyl-ACPNAD+ oxidoreductase (A-specific), EC 1.3.1.9
   6-methyl-trans-hept-2-enoyl-ACP + H+ + NADH => 6-methyl-heptanoyl-ACP + NAD+  (cytosol)
   Genes: 349741.23.peg.1946

9. 6-methyl-heptanoyl-ACPmalonyl-[acyl-carrier-protein] C-acyltransferase (decarboxylating), EC 2.3.1.41
   6-methyl-heptanoyl-ACP + H+ + Malonyl-[acyl-carrier protein] => 8-methyl-3-oxo-nonanoyl-ACP + acyl carrier protein + CO2  (cytosol)
   Genes: 349741.23.peg.736 and (349741.23.peg.1564 or 349741.23.peg.1632)

10. 8-methyl-3-oxo-nonanoyl-ACPNADP+ oxidoreductase, EC 1.1.1.100
   8-methyl-3-oxo-nonanoyl-ACP + H+ + NADPH <=> 8-methyl-3-hydroxy-nonanoyl-ACP + NADP+  (cytosol)
   Genes: 349741.23.peg.1628 or 349741.23.peg.1173

11. 8-methyl-3-hydroxy-nonanoyl-ACP hydro-lyase, EC 4.2.1.59
   8-methyl-3-hydroxy-nonanoyl-ACP => 8-methyl-trans-non-2-enoyl-ACP + H2O  (cytosol)
   Genes: 349741.23.peg.2273

12. 8-methyl-trans-non-2-enoyl-ACPNAD+ oxidoreductase (A-specific), EC 1.3.1.9
   8-methyl-trans-non-2-enoyl-ACP + H+ + NADH => 8-methyl-nonanoyl-ACP + NAD+  (cytosol)
   Genes: 349741.23.peg.1946

13. 8-methyl-nonanoyl-ACPmalonyl-[acyl-carrier-protein] C-acyltransferase (decarboxylating), EC 2.3.1.41
   8-methyl-nonanoyl-ACP + H+ + Malonyl-[acyl-carrier protein] => 10-methyl-3-oxo-undecanoyl-ACP + acyl carrier protein + CO2  (cytosol)
   Genes: 349741.23.peg.736 and (349741.23.peg.1564 or 349741.23.peg.1632)

14. 10-methyl-3-oxo-undecanoyl-ACPNADP+ oxidoreductase, EC 1.1.1.100
   10-methyl-3-oxo-undecanoyl-ACP + H+ + NADPH <=> 10-methyl-3-hydroxy-undecanoyl-ACP + NADP+  (cytosol)
   Genes: 349741.23.peg.1628 or 349741.23.peg.1173

15. 10-methyl-3-hydroxy-undecanoyl-ACP hydro-lyase, EC 4.2.1.59
   10-methyl-3-hydroxy-undecanoyl-ACP => 10-methyl-trans-undec-2-enoyl-ACP + H2O  (cytosol)
   Genes: 349741.23.peg.2273

16. 10-methyl-trans-undec-2-enoyl-ACPNAD+ oxidoreductase (A-specific), EC 1.3.1.9
   10-methyl-trans-undec-2-enoyl-ACP + H+ + NADH => 10-methyl-undecanoyl-ACP + NAD+  (cytosol)
   Genes: 349741.23.peg.1946

17. 10-methyl-undecanoyl-ACPmalonyl-[acyl-carrier-protein] C-acyltransferase (decarboxylating), EC 2.3.1.41
   10-methyl-undecanoyl-ACP + H+ + Malonyl-[acyl-carrier protein] => 12-methyl-3-oxo-tridecanoyl-ACP + acyl carrier protein + CO2  (cytosol)
   Genes: 349741.23.peg.736 and (349741.23.peg.1564 or 349741.23.peg.1632)

18. 12-methyl-3-oxo-tridecanoyl-ACPNADP+ oxidoreductase, EC 1.1.1.100
   12-methyl-3-oxo-tridecanoyl-ACP + H+ + NADPH <=> 12-methyl-3-hydroxy-tridecanoyl-ACP + NADP+  (cytosol)
   Genes: 349741.23.peg.1628 or 349741.23.peg.1173

19. 12-methyl-3-hydroxy-tridecanoyl-ACP hydro-lyase, EC 4.2.1.59
   12-methyl-3-hydroxy-tridecanoyl-ACP => 12-methyl-trans-tridec-2-enoyl-ACP + H2O  (cytosol)
   Genes: 349741.23.peg.2273

20. 12-methyl-trans-tridec-2-enoyl-ACPNAD+ oxidoreductase (A-specific), EC 1.3.1.9
   12-methyl-trans-tridec-2-enoyl-ACP + H+ + NADH => 12-methyl-tridecanoyl-ACP + NAD+  (cytosol)
   Genes: 349741.23.peg.1946

21. 12-methyl-tridecanoyl-ACPmalonyl-[acyl-carrier-protein] C-acyltransferase (decarboxylating), EC 2.3.1.41
   12-methyl-tridecanoyl-ACP + H+ + Malonyl-[acyl-carrier protein] => 14-methyl-3-oxo-pentadecanoyl-ACP + acyl carrier protein + CO2  (cytosol)
   Genes: 349741.23.peg.736 and (349741.23.peg.1564 or 349741.23.peg.1632)

22. 14-methyl-3-oxo-pentadecanoyl-ACPNADP+ oxidoreductase, EC 1.1.1.100
   14-methyl-3-oxo-pentadecanoyl-ACP + H+ + NADPH <=> 14-methyl-3-hydroxy-pentadecanoyl-ACP + NADP+  (cytosol)
   Genes: 349741.23.peg.1628 or 349741.23.peg.1173

23. 14-methyl-3-hydroxy-pentadecanoyl-ACP hydro-lyase, EC 4.2.1.59
   14-methyl-3-hydroxy-pentadecanoyl-ACP => 14-methyl-trans-pentadec-2-enoyl-ACP + H2O  (cytosol)
   Genes: 349741.23.peg.2273

24. 14-methyl-trans-pentadec-2-enoyl-ACPNAD+ oxidoreductase (A-specific), EC 1.3.1.9
   14-methyl-trans-pentadec-2-enoyl-ACP + H+ + NADH => 14-methyl-pentadecanoyl-ACP + NAD+  (cytosol)
   Genes: 349741.23.peg.1946

25. 3-methylbutanoyl-ACPmalonyl-[acyl-carrier-protein] C-acyltransferase (decarboxylating), EC 2.3.1.41
   3-methylbutanoyl-ACP,isovaleryl-ACP + H+ + Malonyl-[acyl-carrier protein] => 5-methyl-3-oxo-hexanoyl-ACP + acyl carrier protein + CO2  (cytosol)
   Genes: 349741.23.peg.736 and (349741.23.peg.1564 or 349741.23.peg.1632)

26. 5-methyl-3-oxo-hexanoyl-ACPNADP+ oxidoreductase, EC 1.1.1.100
   5-methyl-3-oxo-hexanoyl-ACP + H+ + NADPH <=> 5-methyl-3-hydroxy-hexanoyl-ACP + NADP+  (cytosol)
   Genes: 349741.23.peg.1628 or 349741.23.peg.1173

27. 5-methyl-3-hydroxy-hexanoyl-ACP hydro-lyase, EC 4.2.1.59
   5-methyl-3-hydroxy-hexanoyl-ACP => 5-methyl-trans-hex-2-enoyl-ACP + H2O  (cytosol)
   Genes: 349741.23.peg.2273

28. 5-methyl-trans-hex-2-enoyl-ACPNAD+ oxidoreductase (A-specific), EC 1.3.1.9
   5-methyl-trans-hex-2-enoyl-ACP + H+ + NADH => 5-methyl-hexanoyl-ACP + NAD+  (cytosol)
   Genes: 349741.23.peg.1946

29. 5-methyl-hexanoyl-ACPmalonyl-[acyl-carrier-protein] C-acyltransferase (decarboxylating), EC 2.3.1.41
   5-methyl-hexanoyl-ACP + H+ + Malonyl-[acyl-carrier protein] => 7-methyl-3-oxo-octanoyl-ACP + acyl carrier protein + CO2  (cytosol)
   Genes: 349741.23.peg.736 and (349741.23.peg.1564 or 349741.23.peg.1632)

30. 7-methyl-3-oxo-octanoyl-ACPNADP+ oxidoreductase, EC 1.1.1.100
   7-methyl-3-oxo-octanoyl-ACP + H+ + NADPH <=> 7-methyl-3-hydroxy-octanoyl-ACP + NADP+  (cytosol)
   Genes: 349741.23.peg.1628 or 349741.23.peg.1173

31. 7-methyl-3-hydroxy-octanoyl-ACP hydro-lyase, EC 4.2.1.59
   7-methyl-3-hydroxy-octanoyl-ACP => 7-methyl-trans-oct-2-enoyl-ACP + H2O  (cytosol)
   Genes: 349741.23.peg.2273

32. 7-methyl-trans-oct-2-enoyl-ACPNAD+ oxidoreductase (A-specific), EC 1.3.1.9
   7-methyl-trans-oct-2-enoyl-ACP + H+ + NADH => 7-methyl-octanoyl-ACP + NAD+  (cytosol)
   Genes: 349741.23.peg.1946

33. 7-methyl-octanoyl-ACPmalonyl-[acyl-carrier-protein] C-acyltransferase (decarboxylating), EC 2.3.1.41
   7-methyl-octanoyl-ACP + H+ + Malonyl-[acyl-carrier protein] => 9-methyl-3-oxo-decanoyl-ACP + acyl carrier protein + CO2  (cytosol)
   Genes: 349741.23.peg.736 and (349741.23.peg.1564 or 349741.23.peg.1632)

34. 9-methyl-3-oxo-decanoyl-ACPNADP+ oxidoreductase, EC 1.1.1.100
   9-methyl-3-oxo-decanoyl-ACP + H+ + NADPH <=> 9-methyl-3-hydroxy-decanoyl-ACP + NADP+  (cytosol)
   Genes: 349741.23.peg.1628 or 349741.23.peg.1173

35. 9-methyl-3-hydroxy-decanoyl-ACP hydro-lyase, EC 4.2.1.59
   9-methyl-3-hydroxy-decanoyl-ACP => 9-methyl-trans-dec-2-enoyl-ACP + H2O  (cytosol)
   Genes: 349741.23.peg.2273

36. 9-methyl-trans-dec-2-enoyl-ACPNAD+ oxidoreductase (A-specific), EC 1.3.1.9
   9-methyl-trans-dec-2-enoyl-ACP + H+ + NADH => 9-methyl-decanoyl-ACP + NAD+  (cytosol)
   Genes: 349741.23.peg.1946

37. 9-methyl-decanoyl-ACPmalonyl-[acyl-carrier-protein] C-acyltransferase (decarboxylating), EC 2.3.1.41
   9-methyl-decanoyl-ACP + H+ + Malonyl-[acyl-carrier protein] => 11-methyl-3-oxo-dodecanoyl-ACP + acyl carrier protein + CO2  (cytosol)
   Genes: 349741.23.peg.736 and (349741.23.peg.1564 or 349741.23.peg.1632)

38. 11-methyl-3-oxo-dodecanoyl-ACPNADP+ oxidoreductase, EC 1.1.1.100
   11-methyl-3-oxo-dodecanoyl-ACP + H+ + NADPH <=> 11-methyl-3-hydroxy-dodecanoyl-ACP + NADP+  (cytosol)
   Genes: 349741.23.peg.1628 or 349741.23.peg.1173

39. 11-methyl-3-hydroxy-dodecanoyl-ACP hydro-lyase, EC 4.2.1.59
   11-methyl-3-hydroxy-dodecanoyl-ACP => 11-methyl-trans-dodec-2-enoyl-ACP + H2O  (cytosol)
   Genes: 349741.23.peg.2273

40. 11-methyl-trans-dodec-2-enoyl-ACPNAD+ oxidoreductase (A-specific), EC 1.3.1.9
   11-methyl-trans-dodec-2-enoyl-ACP + H+ + NADH => 11-methyl-dodecanoyl-ACP + NAD+  (cytosol)
   Genes: 349741.23.peg.1946

41. 11-methyl-dodecanoyl-ACPmalonyl-[acyl-carrier-protein] C-acyltransferase (decarboxylating), EC 2.3.1.41
   11-methyl-dodecanoyl-ACP + H+ + Malonyl-[acyl-carrier protein] => 13-methyl-3-oxo-tetra-decanoyl-ACP + acyl carrier protein + CO2  (cytosol)
   Genes: 349741.23.peg.736 and (349741.23.peg.1564 or 349741.23.peg.1632)

42. 13-methyl-3-oxo-tetra-decanoyl-ACPNADP+ oxidoreductase, EC 1.1.1.100
   13-methyl-3-oxo-tetra-decanoyl-ACP + H+ + NADPH <=> 13-methyl-3-hydroxy-tetra-decanoyl-ACP + NADP+  (cytosol)
   Genes: 349741.23.peg.1628 or 349741.23.peg.1173

43. 13-methyl-3-hydroxy-tetra-decanoyl-ACP hydro-lyase, EC 4.2.1.59
   13-methyl-3-hydroxy-tetra-decanoyl-ACP => 13-methyl-trans-tetra-dec-2-enoyl-ACP + H2O  (cytosol)
   Genes: 349741.23.peg.2273

44. 13-methyl-trans-tetra-dec-2-enoyl-ACPNAD+ oxidoreductase (A-specific), EC 1.3.1.9
   13-methyl-trans-tetra-dec-2-enoyl-ACP + H+ + NADH => 13-methyl-tetra-decanoyl-ACP + NAD+  (cytosol)
   Genes: 349741.23.peg.1946

45. 13-methyl-tetra-decanoyl-ACPmalonyl-[acyl-carrier-protein] C-acyltransferase (decarboxylating), EC 2.3.1.41
   13-methyl-tetra-decanoyl-ACP + H+ + Malonyl-[acyl-carrier protein] => 15-methyl-3-oxo-hexa-decanoyl-ACP + acyl carrier protein + CO2  (cytosol)
   Genes: 349741.23.peg.736 and (349741.23.peg.1564 or 349741.23.peg.1632)

46. 15-methyl-3-oxo-hexa-decanoyl-ACPNADP+ oxidoreductase, EC 1.1.1.100
   15-methyl-3-oxo-hexa-decanoyl-ACP + H+ + NADPH <=> 15-methyl-3-hydroxy-hexa-decanoyl-ACP + NADP+  (cytosol)
   Genes: 349741.23.peg.1628 or 349741.23.peg.1173

47. 15-methyl-3-hydroxy-hexa-decanoyl-ACP hydro-lyase, EC 4.2.1.59
   15-methyl-3-hydroxy-hexa-decanoyl-ACP => 15-methyl-trans-hexa-dec-2-enoyl-ACP + H2O  (cytosol)
   Genes: 349741.23.peg.2273

48. 15-methyl-trans-hexa-dec-2-enoyl-ACPNAD+ oxidoreductase (A-specific), EC 1.3.1.9
   15-methyl-trans-hexa-dec-2-enoyl-ACP + H+ + NADH => 15-methyl-hexa-decanoyl-ACP + NAD+  (cytosol)
   Genes: 349741.23.peg.1946

49. 4-methyl-3-oxo-hexanoyl-ACPmalonyl-[acyl-carrier-protein] C-acyltransferase (decarboxylating), EC 2.3.1.41
   2-methylbutanoyl-ACP,2-methylbutyryl-ACP + H+ + Malonyl-[acyl-carrier protein] => 4-methyl-3-oxo-hexanoyl-ACP + acyl carrier protein + CO2  (cytosol)
   Genes: 349741.23.peg.736 and (349741.23.peg.1564 or 349741.23.peg.1632)

50. 4-methyl-3-oxo-hexanoyl-ACPNADP+ oxidoreductase, EC 1.1.1.100
   4-methyl-3-oxo-hexanoyl-ACP + H+ + NADPH <=> 4-methyl-3-hydroxy-hexanoyl-ACP + NADP+  (cytosol)
   Genes: 349741.23.peg.1628 or 349741.23.peg.1173

51. 4-methyl-3-hydroxy-hexanoyl-ACP hydro-lyase, EC 4.2.1.59
   4-methyl-3-hydroxy-hexanoyl-ACP => 4-methyl-trans-hex-2-enoyl-ACP + H2O  (cytosol)
   Genes: 349741.23.peg.2273

52. 4-methyl-trans-hex-2-enoyl-ACPNAD+ oxidoreductase (A-specific), EC 1.3.1.9
   4-methyl-trans-hex-2-enoyl-ACP + H+ + NADH => 4-methyl-hexanoyl-ACP + NAD+  (cytosol)
   Genes: 349741.23.peg.1946

53. 4-methyl-hexanoyl-ACPmalonyl-[acyl-carrier-protein] C-acyltransferase (decarboxylating), EC 2.3.1.41
   4-methyl-hexanoyl-ACP + H+ + Malonyl-[acyl-carrier protein] => 6-methyl-3-oxo-octanoyl-ACP + acyl carrier protein + CO2  (cytosol)
   Genes: 349741.23.peg.736 and (349741.23.peg.1564 or 349741.23.peg.1632)

54. 6-methyl-3-oxo-octanoyl-ACPNADP+ oxidoreductase, EC 1.1.1.100
   6-methyl-3-oxo-octanoyl-ACP + H+ + NADPH <=> 6-methyl-3-hydroxy-octanoyl-ACP + NADP+  (cytosol)
   Genes: 349741.23.peg.1628 or 349741.23.peg.1173

55. 6-methyl-3-hydroxy-octanoyl-ACP hydro-lyase, EC 4.2.1.59
   6-methyl-3-hydroxy-octanoyl-ACP => 6-methyl-trans-oct-2-enoyl-ACP + H2O  (cytosol)
   Genes: 349741.23.peg.2273

56. 6-methyl-trans-oct-2-enoyl-ACPNAD+ oxidoreductase (A-specific), EC 1.3.1.9
   6-methyl-trans-oct-2-enoyl-ACP + H+ + NADH => 6-methyl-octanoyl-ACP + NAD+  (cytosol)
   Genes: 349741.23.peg.1946

57. 6-methyl-octanoyl-ACPmalonyl-[acyl-carrier-protein] C-acyltransferase (decarboxylating), EC 2.3.1.41
   6-methyl-octanoyl-ACP + H+ + Malonyl-[acyl-carrier protein] => 8-methyl-3-oxo-decanoyl-ACP + acyl carrier protein + CO2  (cytosol)
   Genes: 349741.23.peg.736 and (349741.23.peg.1564 or 349741.23.peg.1632)

58. 8-methyl-3-oxo-decanoyl-ACPNADP+ oxidoreductase, EC 1.1.1.100
   8-methyl-3-oxo-decanoyl-ACP + H+ + NADPH <=> 8-methyl-3-hydroxy-decanoyl-ACP + NADP+  (cytosol)
   Genes: 349741.23.peg.1628 or 349741.23.peg.1173

59. 8-methyl-3-hydroxy-decanoyl-ACP hydro-lyase, EC 4.2.1.59
   8-methyl-3-hydroxy-decanoyl-ACP => 8-methyl-trans-dec-2-enoyl-ACP + H2O  (cytosol)
   Genes: 349741.23.peg.2273

60. 8-methyl-trans-dec-2-enoyl-ACPNAD+ oxidoreductase (A-specific), EC 1.3.1.9
   8-methyl-trans-dec-2-enoyl-ACP + H+ + NADH => 8-methyl-decanoyl-ACP + NAD+  (cytosol)
   Genes: 349741.23.peg.1946

61. 8-methyl-decanoyl-ACPmalonyl-[acyl-carrier-protein] C-acyltransferase (decarboxylating), EC 2.3.1.41
   8-methyl-decanoyl-ACP + H+ + Malonyl-[acyl-carrier protein] => 10-methyl-3-oxo-dodecanoyl-ACP + acyl carrier protein + CO2  (cytosol)
   Genes: 349741.23.peg.736 and (349741.23.peg.1564 or 349741.23.peg.1632)

62. 10-methyl-3-oxo-dodecanoyl-ACPNADP+ oxidoreductase, EC 1.1.1.100
   10-methyl-3-oxo-dodecanoyl-ACP + H+ + NADPH <=> 10-methyl-3-hydroxy-dodecanoyl-ACP + NADP+  (cytosol)
   Genes: 349741.23.peg.1628 or 349741.23.peg.1173

63. 10-methyl-3-hydroxy-dodecanoyl-ACP hydro-lyase, EC 4.2.1.59
   10-methyl-3-hydroxy-dodecanoyl-ACP => 10-methyl-trans-dodec-2-enoyl-ACP + H2O  (cytosol)
   Genes: 349741.23.peg.2273

64. 10-methyl-trans-dodec-2-enoyl-ACPNAD+ oxidoreductase (A-specific), EC 1.3.1.9
   10-methyl-trans-dodec-2-enoyl-ACP + H+ + NADH => 10-methyl-dodecanoyl-ACP + NAD+  (cytosol)
   Genes: 349741.23.peg.1946

65. 10-methyl-dodecanoyl-ACPmalonyl-[acyl-carrier-protein] C-acyltransferase (decarboxylating), EC 2.3.1.41
   10-methyl-dodecanoyl-ACP + H+ + Malonyl-[acyl-carrier protein] => 12-methyl-3-oxo-tetra-decanoyl-ACP + acyl carrier protein + CO2  (cytosol)
   Genes: 349741.23.peg.736 and (349741.23.peg.1564 or 349741.23.peg.1632)

66. 12-methyl-3-oxo-tetra-decanoyl-ACPNADP+ oxidoreductase, EC 1.1.1.100
   12-methyl-3-oxo-tetra-decanoyl-ACP + H+ + NADPH <=> 12-methyl-3-hydroxy-tetra-decanoyl-ACP + NADP+  (cytosol)
   Genes: 349741.23.peg.1628 or 349741.23.peg.1173

67. 12-methyl-3-hydroxy-tetra-decanoyl-ACP hydro-lyase, EC 4.2.1.59
   12-methyl-3-hydroxy-tetra-decanoyl-ACP => 12-methyl-trans-tetra-dec-2-enoyl-ACP + H2O  (cytosol)
   Genes: 349741.23.peg.2273

68. 12-methyl-trans-tetra-dec-2-enoyl-ACPNAD+ oxidoreductase (A-specific), EC 1.3.1.9
   12-methyl-trans-tetra-dec-2-enoyl-ACP + H+ + NADH => 12-methyl-tetra-decanoyl-ACP + NAD+  (cytosol)
   Genes: 349741.23.peg.1946

69. 12-methyl-tetra-decanoyl-ACPmalonyl-[acyl-carrier-protein] C-acyltransferase (decarboxylating), EC 2.3.1.41
   12-methyl-tetra-decanoyl-ACP + H+ + Malonyl-[acyl-carrier protein] => 14-methyl-3-oxo-hexa-decanoyl-ACP + acyl carrier protein + CO2  (cytosol)
   Genes: 349741.23.peg.736 and (349741.23.peg.1564 or 349741.23.peg.1632)

70. 14-methyl-3-oxo-hexa-decanoyl-ACPNADP+ oxidoreductase, EC 1.1.1.100
   14-methyl-3-oxo-hexa-decanoyl-ACP + H+ + NADPH <=> 14-methyl-3-hydroxy-hexa-decanoyl-ACP + NADP+  (cytosol)
   Genes: 349741.23.peg.1628 or 349741.23.peg.1173

71. 14-methyl-3-hydroxy-hexa-decanoyl-ACP hydro-lyase, EC 4.2.1.59
   14-methyl-3-hydroxy-hexa-decanoyl-ACP => 14-methyl-trans-hexa-dec-2-enoyl-ACP + H2O  (cytosol)
   Genes: 349741.23.peg.2273

72. 14-methyl-trans-hexa-dec-2-enoyl-ACPNAD+ oxidoreductase (A-specific), EC 1.3.1.9
   14-methyl-trans-hexa-dec-2-enoyl-ACP + H+ + NADH => 14-methyl-hexa-decanoyl-ACP + NAD+  (cytosol)
   Genes: 349741.23.peg.1946

73. fatty-acid--CoA ligase (ANTEISO15), EC 6.2.1.3
   ATP + CoA + Fatty acid (Anteiso-C15:0) <=> fa4coa,Anteiso-C15:0 CoA Anteisopentadecanoyl-CoA + AMP + Diphosphate  (cytosol)
   Genes: 349741.23.peg.2036 or 349741.23.peg.1126 or 349741.23.peg.393

74. fatty-acid--CoA ligase (ANTEISO17), EC 6.2.1.3
   ATP + CoA + Fatty acid (Anteiso-C17:0) <=> fa12coa,Anteiso-C17:0 CoA Anteisoheptadecanoyl-CoA + AMP + Diphosphate  (cytosol)
   Genes: 349741.23.peg.2036 or 349741.23.peg.1126 or 349741.23.peg.393

75. fatty-acid--CoA ligase (ISO14), EC 6.2.1.3
   ATP + CoA + Fatty acid (Iso-C14:0) <=> AMP + fa1coa,Iso-C14:0 CoA Isotetradecanoyl-CoA + Diphosphate  (cytosol)
   Genes: 349741.23.peg.2036 or 349741.23.peg.1126 or 349741.23.peg.393

76. fatty-acid--CoA ligase (ISO15), EC 6.2.1.3
   ATP + CoA + Fatty acid (Iso-C15:0) <=> AMP + fa3coa,Iso-C15:0 CoA Isopentadecanoyl-CoA + Diphosphate  (cytosol)
   Genes: 349741.23.peg.2036 or 349741.23.peg.1126 or 349741.23.peg.393

77. fatty-acid--CoA ligase (ISO16), EC 6.2.1.3
   ATP + CoA + Fatty acid (iso-C16:0) <=> AMP + fa6coa,Iso-C16:0 CoA Isohexadecanoyl-CoA + Diphosphate  (cytosol)
   Genes: 349741.23.peg.2036 or 349741.23.peg.1126 or 349741.23.peg.393

78. fatty-acid--CoA ligase (ISO17), EC 6.2.1.3
   ATP + CoA + Fatty acid (Iso-C17:0) <=> AMP + fa11coa, Iso-C17:0 CoA Isoheptadecanoyl-CoA + Diphosphate  (cytosol)
   Genes: 349741.23.peg.2036 or 349741.23.peg.1126 or 349741.23.peg.393

79. 3-hydroxy-palmetoyl-ACP synthesis, EC 2.3.1.41
   2 H+ + Malonyl-[acyl-carrier protein] + Myristoyl-ACP (n-C14:0ACP) + NADPH => R-3-hydroxypalmitoyl-[acyl-carrier protein] + acyl carrier protein + CO2 + NADP+  (cytosol)